AGORA2 Clostridium hathewayi DSM 13479, a genome-scale metabolic model of Clostridium hathewayi DSM 13479: subsystems with one or two reactions

Ascorbate and aldarate metabolism
- 2-Dehydro-3-deoxy-L-pentonate => 2,5-Dioxopentanoate + H2O in the cytosol. 2-Dehydro-3-deoxy-L-arabinonate hydro-lyase (EC 4.2.1.43), encoded by g.26553.CDS.167 or g.26553.CDS.35.
- D-Galactarate => 5-Dehydro-4-deoxy-D-glucarate + H2O in the cytosol. galactarate dehydratase (EC 4.2.1.42), encoded by g.26553.CDS.3903 or g.26553.CDS.1573.

Aminobenzoate degradation
- 4-nitrophenyl phosphate(2-) + H2O => H+ + phosphate + 4-Hydroxynitrobenzene, p-Nitrophenol in the cytosol. 4-Nitrophenyl phosphate phosphohydrolase (EC 3.1.3.1, 3.1.3.2, 3.1.3.41), encoded by g.26553.CDS.3679.

Beta-alanine metabolism
- 4-Aminobutanal + H2O + NAD+ => 4-Aminobutanoate + 2 H+ + NADH in the cytosol. Aminobutyraldehyde Dehydrogenase (EC 1.2.1.-, 1.2.1.19, 1.2.1.3), encoded by g.26553.CDS.4027.
- L-aspartate + H+ => beta-alanine + CO2 in the cytosol. Aspartate 1-Decarboxylase (EC 4.1.1.11, 4.1.1.15), encoded by g.26553.CDS.1384.

Glutathione metabolism
- L-cysteinylglycine + H2O => L-cysteine + Glycine in the cytosol. Alanyl Aminopeptidase (Cys-Gly) (EC 3.4.11.1, 3.4.11.2, 3.4.11.23, 3.4.13.-, 3.4.13.18), encoded by (g.26553.CDS.2747 or g.26553.CDS.1449) or (g.26553.CDS.1890 or g.26553.CDS.1397).
- L-cysteinylglycine + L-glutamate => Reduced glutathione + H2O in the cytosol. Gamma-glutamyltransferase (EC 2.3.2.2), no gene assigned.

Butanoate metabolism
- ATP + Butyrate <=> ADP + Butanoyl phosphate in the cytosol. Butyrate kinase, reversible (EC 2.7.2.7), encoded by g.26553.CDS.3705.
- Butanoyl-CoA + phosphate <=> Butanoyl phosphate + CoA in the cytosol. Phosphate butyryltransferase (EC 2.3.1.19), encoded by g.26553.CDS.3525.

Benzoate degradation
- 2-Carboxy-2,5-dihydro-5-oxofuran-2-acetate + H+ => 5-Oxo-4,5-dihydrofuran-2-acetate + CO2 in the cytosol. 4-carboxymuconolactone decarboxylase (EC 4.1.1.44), encoded by g.26553.CDS.3320 or g.26553.CDS.3663.

Nucleotide sugar metabolism
- dTTP + D-Glucose 1-phosphate + H+ => dTDP-glucose(2-) + Diphosphate in the cytosol. Glucose-1-Phosphate Thymidylyltransferase (EC 2.7.7.24), encoded by g.26553.CDS.1854.
- dTDP-glucose(2-) => dTDP-4-dehydro-6-deoxy-alpha-D-glucose(2-) + H2O in the cytosol. DTDPglucose 4, 6-Dehydratase (EC 4.2.1.46), encoded by g.26553.CDS.1573.

tRNA Charging
- ATP + L-glutamate + tRNA (Glu) => AMP + L-Glutamyl-tRNA(Glu) + Diphosphate in the cytosol. Glutamyl-tRNA synthetase (EC 6.1.1.17), encoded by g.26553.CDS.3735.

Tetrahydrobiopterin metabolism
- GTP + H2O => 7,8-dihydroneopterin 3-triphosphate(4-) + Formate + H+ in the cytosol. GTP Cyclohydrolase I (EC 3.5.4.16), encoded by g.26553.CDS.408.

Miscellaneous
- CO2 + H2O <=> H+ + Bicarbonate in the cytosol. Carboxylic Acid Dissociation (EC 4.2.1.1), encoded by g.26553.CDS.5741.
- Hydrogen peroxide + H+ + NADH <=> 2 H2O + NAD+ in the cytosol. NADH peroxidase, encoded by g.26553.CDS.90 or g.26553.CDS.90.

Biosynthesis of siderophore group nonribosomal peptides
- H2O + Isochorismate => 2,3-Dihydro-2,3-dihydroxybenzoate + Pyruvate in the cytosol. isochorismatase (EC 3.3.2.1), encoded by g.26553.CDS.5808 or g.26553.CDS.2939.
- Isochorismate => Pyruvate + Salicylic acid, o-Hydroxybenzoic acid in the cytosol. Isochorismate pyruvate-lyase (salicylate-forming) (EC 4.1.99.-), encoded by g.26553.CDS.5864.

Squalene and cholesterol synthesis
- Isopentenyl diphosphate <=> Dimethylallyl diphosphate in the cytosol. Isopentenyl-Diphosphate D-Isomerase (EC 5.3.3.2), encoded by g.26553.CDS.3380.
- ATP + (R)-mevalonate => (R)-5-phosphonatomevalonate(3-) + ADP + H+ in the cytosol. Mevalonate Kinase (ATP) Cytosol, encoded by g.26553.CDS.5205.

Taurine and hypotaurine metabolism
- L-cysteate(1-) + H+ => CO2 + Taurine in the cytosol. 3-Sulfoalanine Carboxy-Lyase (EC 4.1.1.15, 4.1.1.29), encoded by g.26553.CDS.1384.

O-glycan degradation
- GT1b + H2O => N-acetylneuraminate + GD1b in the cytosol. Sialidase, Cytosol (Neu2), encoded by g.26553.CDS.3720 or g.26553.CDS.2570 or g.26553.CDS.874 or g.26553.CDS.1596 or g.26553.CDS.394 or g.26553.CDS.1225 or g.26553.CDS.1971 or g.26553.CDS.761 or g.26553.CDS.2719 or g.26553.CDS.3784.

Naphthalene degradation
- 2-Methylnaphthalene + Fumarate => Naphthyl-2-methyl-succinic acid in the cytosol. Spore photoproduct lyase (EC 4.1.99.-), encoded by g.26553.CDS.5864.

Oxidative phosphorylation
- H2O + Diphosphate => H+ + 2 phosphate in the cytosol. Inorganic Diphosphatase (EC 3.6.1.1), encoded by g.26553.CDS.3981.

Vitamin A metabolism
- NAD+ + All-trans-Retinol <=> H+ + NADH + All-trans-Retinal in the cytosol. Retinol Dehydrogenase (All-Trans) (EC 1.1.1.1, 1.1.1.105), encoded by g.26553.CDS.1792 or g.26553.CDS.2998 or g.26553.CDS.3423 or g.26553.CDS.3783 or g.26553.CDS.4394 or g.26553.CDS.4616 or g.26553.CDS.4806 or g.26553.CDS.1907.

Lipoate metabolism
- ATP + Lipoate <=> lipoyl-AMP(1-) + Diphosphate in the cytosol. RE1944 (EC 2.3.1.65), encoded by g.26553.CDS.4784.

Carbon fixation in photosynthetic organisms
- H2O + Sedoheptulose 1,7-bisphosphate => phosphate + Sedoheptulose 7-phosphate in the cytosol. Sedoheptulose 1,7-bisphosphate 1-phosphohydrolase, encoded by g.26553.CDS.3529 or g.26553.CDS.2979 or g.26553.CDS.5751.

Selenoamino acid metabolism
- H2O + Se-Adenosylselenohomocysteine => Adenosine + Selenohomocysteine in the cytosol. Se-Adenosylselenohomocysteine Hydrolase (EC 3.3.1.1), encoded by g.26553.CDS.5808 or g.26553.CDS.2939.
- ATP + H2O + Selenide => AMP + phosphate + Selenophosphate in the cytosol. Selenophosphate Synthase (EC 2.7.9.3), encoded by g.26553.CDS.1271.

Steroid metabolism
- 3beta-hydroxyandrost-5-en-17-one 3-sulfate(1-) + H2O => 3beta-hydroxyandrost-5-en-17-one + H+ + sulfate in the cytosol. Steryl-Sulfatase (EC 3.1.6.2), encoded by g.26553.CDS.3789 or g.26553.CDS.4211 or g.26553.CDS.435 or g.26553.CDS.4172 or g.26553.CDS.5238 or g.26553.CDS.253 or g.26553.CDS.2599 or g.26553.CDS.6048 or g.26553.CDS.4055 or g.26553.CDS.4082 or g.26553.CDS.1970 or g.26553.CDS.4505 or g.26553.CDS.132.

ROS detoxification
- Hydrogen peroxide + Reduced thioredoxin => 2 H2O + Oxidized thioredoxin in the cytosol. hydrogen peroxide reductase (thioredoxin) (EC 1.11.1.7), encoded by g.26553.CDS.1748 or g.26553.CDS.3788 or g.26553.CDS.4165.

Heme synthesis
- Hydroxymethylbilane => H2O + Uroporphyrinogen III in the cytosol. Uroporphyrinogen-Iii Synthase (EC 4.2.1.75), encoded by g.26553.CDS.2580.

Bile acid synthesis
- NAD+ + 5beta-cholestane-3alpha,7alpha,26-triol <=> H+ + NADH + 3alpha,7alpha-dihydroxy-5beta-cholestan-26-al in the cytosol. Alcohol Dehydrogenase Bile Acid Biosynthesis, encoded by g.26553.CDS.4394 or g.26553.CDS.4616 or g.26553.CDS.4806 or g.26553.CDS.1907 or g.26553.CDS.1792 or g.26553.CDS.2998 or g.26553.CDS.3423 or g.26553.CDS.3783.